Transport, periplasmatic in Prevotella intermedia ATCC 25611
Subsystem of AGORA2 Prevotella intermedia ATCC 25611, a genome-scale metabolic model of Prevotella intermedia ATCC 25611, version 2.01. It holds 204 reactions.
Reactions are grouped by the subsystem they have in other AGORA2 strains.

- 2-Demethylmenaquinone 8 [extracellular] ⇌ 2-Demethylmenaquinone 8 [periplasm]. 2-Demethylmenaquinone 8 diffusion extracellular to periplasm, no gene assigned.
- 2-Demethylmenaquinone 8 [periplasm] + ATP [cytoplasm] + H2O [cytoplasm] → 2-Demethylmenaquinone 8 [cytoplasm] + ADP [cytoplasm] + H+ [cytoplasm] + phosphate [cytoplasm]. 2-Demethylmenaquinone 8 uptake via ABC transporter, periplasmatic, no gene assigned.
- 4-Aminobenzoate [extracellular] ⇌ 4-Aminobenzoate [periplasm]. 4-Aminobenzoate diffusion extracellular to periplasm, no gene assigned.
- 4-Aminobenzoate [periplasm] + H+ [periplasm] → 4-Aminobenzoate [cytoplasm] + H+ [cytoplasm]. 4-aminobenzoic acid transport via proton symport, periplasmatic, no gene assigned.
- N-acetyl-D-glucosamine [extracellular] ⇌ N-acetyl-D-glucosamine [periplasm]. N-acetyl-D-glucosamine diffusion extracellular to periplasm, no gene assigned.
- N-acetyl-D-glucosamine [periplasm] + H+ [periplasm] ⇌ N-acetyl-D-glucosamine [cytoplasm] + H+ [cytoplasm]. acgam[c] transport via proton symport, periplasmatic, no gene assigned.
- Acetate [extracellular] ⇌ Acetate [periplasm]. acetate diffusion extracellular to periplasm, no gene assigned.
- Acetate [periplasm] ⇌ Acetate [cytoplasm]. acetate transporter, periplasmatic, no gene assigned.
- Adenosine [extracellular] ⇌ Adenosine [periplasm]. Adenosine diffusion extracellular to periplasm, no gene assigned.
- Adenosine [periplasm] + H+ [periplasm] ⇌ Adenosine [cytoplasm] + H+ [cytoplasm]. Adenosine Transport Cnt3, periplasmatic, no gene assigned.
- Adenosylcobalamin [extracellular] ⇌ Adenosylcobalamin [periplasm]. Adenosylcobalamin diffusion extracellular to periplasm, no gene assigned.
- Adenosylcobalamin [periplasm] + ATP [cytoplasm] + H2O [cytoplasm] → Adenosylcobalamin [cytoplasm] + ADP [cytoplasm] + H+ [cytoplasm] + phosphate [cytoplasm]. Adenosylcobalamin transport via ABC system, periplasmatic, no gene assigned.
- L-alanine [extracellular] ⇌ L-alanine [periplasm]. L-alanine diffusion extracellular to periplasm, no gene assigned.
- L-alanine [periplasm] + H+ [periplasm] ⇌ L-alanine [cytoplasm] + H+ [cytoplasm]. L-Alanine Reversible Transport via Proton Symport, periplasmatic, no gene assigned.
- L-arginine [extracellular] ⇌ L-arginine [periplasm]. L-arginine diffusion extracellular to periplasm, no gene assigned.
- L-arginine [periplasm] + H+ [periplasm] → L-arginine [cytoplasm] + H+ [cytoplasm]. L arginine transport in via proton symport, periplasmatic, no gene assigned.
- L-asparagine [extracellular] ⇌ L-asparagine [periplasm]. L-asparagine diffusion extracellular to periplasm, no gene assigned.
- L-asparagine [periplasm] + H+ [periplasm] ⇌ L-asparagine [cytoplasm] + H+ [cytoplasm]. L-asparagine reversible transport via proton symport, periplasmatic, no gene assigned.
- L-aspartate [extracellular] ⇌ L-aspartate [periplasm]. L-aspartate diffusion extracellular to periplasm, no gene assigned.
- L-aspartate [periplasm] + H+ [periplasm] ⇌ L-aspartate [cytoplasm] + H+ [cytoplasm]. L-aspartate reversible transport via proton symport, periplasmatic, no gene assigned.
- Biotin [extracellular] ⇌ Biotin [periplasm]. Biotin diffusion extracellular to periplasm, no gene assigned.
- ATP [cytoplasm] + Biotin [periplasm] + H2O [cytoplasm] → ADP [cytoplasm] + Biotin [cytoplasm] + H+ [cytoplasm] + phosphate [cytoplasm]. Biotin transport via ABC system, periplasmatic, no gene assigned.
- calcium(2+) [extracellular] ⇌ calcium(2+) [periplasm]. calcium(2+) diffusion extracellular to periplasm (EC 3.6.3.8), no gene assigned.
- calcium(2+) [periplasm] + H+ [cytoplasm] → calcium(2+) [cytoplasm] + H+ [periplasm]. Calcium transport via proton antiport, irreversible, periplasmatic, no gene assigned.
- Cob(I)alamin [extracellular] ⇌ Cob(I)alamin [periplasm]. Cob(I)alamin diffusion extracellular to periplasm, no gene assigned.
- ATP [cytoplasm] + Cob(I)alamin [periplasm] + H2O [cytoplasm] → ADP [cytoplasm] + Cob(I)alamin [cytoplasm] + H+ [cytoplasm] + phosphate [cytoplasm]. Cob(1)alamin transport via ABC system, periplasmatic (EC 3.6.3.33), no gene assigned.
- Cob(II)alamin [extracellular] ⇌ Cob(II)alamin [periplasm]. Cob(II)alamin diffusion extracellular to periplasm, no gene assigned.
- ATP [cytoplasm] + Cob(II)alamin [periplasm] + H2O [cytoplasm] → ADP [cytoplasm] + Cob(II)alamin [cytoplasm] + H+ [cytoplasm] + phosphate [cytoplasm]. Cob(II)alamin transport via ABC system, periplasmatic, no gene assigned.
- ATP [cytoplasm] + Cadmium [cytoplasm] + H2O [cytoplasm] → ADP [cytoplasm] + Cadmium [periplasm] + H+ [cytoplasm] + phosphate [cytoplasm]. cadmium transport out via ABC system, periplasmatic, no gene assigned.
- Cadmium [cytoplasm] + H+ [periplasm] + potassium [periplasm] ⇌ Cadmium [periplasm] + H+ [cytoplasm] + potassium [cytoplasm]. cadmium transport out via antiport, reversible, periplasmatic, no gene assigned.
- Cadmium [extracellular] ⇌ Cadmium [periplasm]. Cadmium diffusion extracellular to periplasm, no gene assigned.
- potassium [periplasm] ⇌ potassium [cytoplasm]. potassium transport via uniport reversible (facilitated diffusion), periplasmatic, no gene assigned.
- H+ [periplasm] + potassium [cytoplasm] → H+ [cytoplasm] + potassium [periplasm]. potassium proton antiporter irreversible, periplasmatic, no gene assigned.
- potassium [extracellular] ⇌ potassium [periplasm]. potassium diffusion extracellular to periplasm, no gene assigned.
- H+ [periplasm] + potassium [periplasm] + Zinc [cytoplasm] ⇌ H+ [cytoplasm] + potassium [cytoplasm] + Zinc [periplasm]. ZN2t4, periplasmatic, no gene assigned.
- Zinc [extracellular] ⇌ Zinc [periplasm]. Zinc diffusion extracellular to periplasm, no gene assigned.
- cholesterol [periplasm] → cholesterol [cytoplasm]. Cholesterol uptake (extracellular), periplasmatic, no gene assigned.
- Citrate [extracellular] ⇌ Citrate [periplasm]. Citrate diffusion extracellular to periplasm, no gene assigned.
- Citrate [periplasm] + H+ [periplasm] ⇌ Citrate [cytoplasm] + H+ [cytoplasm]. Active Transport, periplasmatic, no gene assigned.
- Chloride [extracellular] ⇌ Chloride [periplasm]. Chloride diffusion extracellular to periplasm, no gene assigned.
- Chloride [periplasm] ⇌ Chloride [cytoplasm]. Major Facilitator(MFS) TCDB:2.A.1.14.6, periplasmatic, no gene assigned.
- CO2 [extracellular] ⇌ CO2 [periplasm]. carbon dioxide diffusion extracellular to periplasm, no gene assigned.
- CO2 [periplasm] ⇌ CO2 [cytoplasm]. CO2 Transporter via Diffusion, periplasmatic, no gene assigned.
- Co2+ [extracellular] ⇌ Co2+ [periplasm]. Co2+ diffusion extracellular to periplasm, no gene assigned.
- ATP [cytoplasm] + Co2+ [periplasm] + H2O [cytoplasm] → ADP [cytoplasm] + Co2+ [cytoplasm] + H+ [cytoplasm] + phosphate [cytoplasm]. Cobalt transport via ABC system, periplasmatic, no gene assigned.
- chromate [cytoplasm] + H+ [periplasm] ⇌ chromate [periplasm] + H+ [cytoplasm]. chromate transport out via proton antiport, periplasmatic, no gene assigned.
- chromate [extracellular] ⇌ chromate [periplasm]. chromate diffusion extracellular to periplasm, no gene assigned.
- Cu2+ [extracellular] ⇌ Cu2+ [periplasm]. Cu2+ diffusion extracellular to periplasm, no gene assigned.
- ATP [cytoplasm] + Cu2+ [periplasm] + H2O [cytoplasm] → ADP [cytoplasm] + Cu2+ [cytoplasm] + H+ [cytoplasm] + phosphate [cytoplasm]. Copper transport via ABC system, periplasmatic, no gene assigned.
- ATP [cytoplasm] + Cu2+ [cytoplasm] + H2O [cytoplasm] → ADP [cytoplasm] + Cu2+ [periplasm] + H+ [cytoplasm] + phosphate [cytoplasm]. Copper export via ATPase, periplasmatic, no gene assigned.
- L-cysteine [extracellular] ⇌ L-cysteine [periplasm]. L-cysteine diffusion extracellular to periplasm, no gene assigned.
- L-cysteine [periplasm] + H+ [periplasm] ⇌ L-cysteine [cytoplasm] + H+ [cytoplasm]. L-cysteine reversible transport via proton symport, periplasmatic, no gene assigned.
- Cytidine [extracellular] ⇌ Cytidine [periplasm]. Cytidine diffusion extracellular to periplasm, no gene assigned.
- Cytidine [periplasm] + H+ [periplasm] ⇌ Cytidine [cytoplasm] + H+ [cytoplasm]. Cytidine Transport in via Proton Symport, Reversible, periplasmatic, no gene assigned.
- 2-deoxyadenosine [extracellular] ⇌ 2-deoxyadenosine [periplasm]. 2-deoxyadenosine diffusion extracellular to periplasm, no gene assigned.
- 2-deoxyadenosine [periplasm] + H+ [periplasm] ⇌ 2-deoxyadenosine [cytoplasm] + H+ [cytoplasm]. deoxyadenosine transport in via proton symport reversible, periplasmatic, no gene assigned.
- Deoxycytidine [extracellular] ⇌ Deoxycytidine [periplasm]. Deoxycytidine diffusion extracellular to periplasm, no gene assigned.
- Deoxycytidine [periplasm] + H+ [periplasm] ⇌ Deoxycytidine [cytoplasm] + H+ [cytoplasm]. deoxycytidine transport in via proton symport reversible, periplasmatic, no gene assigned.
- Deoxyguanosine [extracellular] ⇌ Deoxyguanosine [periplasm]. Deoxyguanosine diffusion extracellular to periplasm, no gene assigned.
- Deoxyguanosine [periplasm] + H+ [periplasm] → Deoxyguanosine [cytoplasm] + H+ [cytoplasm]. deoxyguanosine transport in via proton symport, periplasmatic, no gene assigned.
- Deoxyinosine [extracellular] ⇌ Deoxyinosine [periplasm]. Deoxyinosine diffusion extracellular to periplasm, no gene assigned.
- Deoxyinosine [periplasm] + H+ [periplasm] → Deoxyinosine [cytoplasm] + H+ [cytoplasm]. deoxyinosine transport in via proton symport, periplasmatic, no gene assigned.
- Deoxyuridine [extracellular] ⇌ Deoxyuridine [periplasm]. Deoxyuridine diffusion extracellular to periplasm, no gene assigned.
- Deoxyuridine [periplasm] + H+ [periplasm] → Deoxyuridine [cytoplasm] + H+ [cytoplasm]. deoxyuridine transport in via proton symport, periplasmatic, no gene assigned.
- Fe2+ [extracellular] ⇌ Fe2+ [periplasm]. Fe2+ diffusion extracellular to periplasm, no gene assigned.
- ATP [cytoplasm] + Fe2+ [periplasm] + H2O [cytoplasm] → ADP [cytoplasm] + Fe2+ [cytoplasm] + H+ [cytoplasm] + phosphate [cytoplasm]. iron (II) transport via ABC system, periplasmatic, no gene assigned.
- Fe3+ [extracellular] ⇌ Fe3+ [periplasm]. Fe3+ diffusion extracellular to periplasm, no gene assigned.
- ATP [cytoplasm] + Fe3+ [periplasm] + H2O [cytoplasm] → ADP [cytoplasm] + Fe3+ [cytoplasm] + H+ [cytoplasm] + phosphate [cytoplasm]. iron (III) transport via ABC system, periplasmatic (EC 3.6.3.30), no gene assigned.
- Folate [extracellular] ⇌ Folate [periplasm]. Folate diffusion extracellular to periplasm, no gene assigned.
- ATP [cytoplasm] + Folate [periplasm] + H2O [cytoplasm] → ADP [cytoplasm] + Folate [cytoplasm] + H+ [cytoplasm] + phosphate [cytoplasm]. Folate transport via ECF transporter, periplasmatic, no gene assigned.
- Formate [extracellular] ⇌ Formate [periplasm]. Formate diffusion extracellular to periplasm, no gene assigned.
- Formate [periplasm] ⇌ Formate [cytoplasm]. formate transport via diffusion, periplasmatic, no gene assigned.
- D-Fructose [extracellular] ⇌ D-Fructose [periplasm]. D-Fructose diffusion extracellular to periplasm, no gene assigned.
- D-Fructose [periplasm] + H+ [periplasm] ⇌ D-Fructose [cytoplasm] + H+ [cytoplasm]. D-fructose transport in via proton symport reversible, periplasmatic, no gene assigned.
- Fumarate [extracellular] ⇌ Fumarate [periplasm]. Fumarate diffusion extracellular to periplasm, no gene assigned.
- Fumarate [periplasm] + H+ [periplasm] → Fumarate [cytoplasm] + H+ [cytoplasm]. fumarate irreversible transport via symport, periplasmatic, no gene assigned.
- glycolaldehyde [extracellular] ⇌ glycolaldehyde [periplasm]. glycolaldehyde diffusion extracellular to periplasm, no gene assigned.
- glycolaldehyde [periplasm] ⇌ glycolaldehyde [cytoplasm]. Glycoaldehydye reversible transport, periplasmatic, no gene assigned.
- D-glucose [extracellular] ⇌ D-glucose [periplasm]. D-glucose diffusion extracellular to periplasm, no gene assigned.
- ATP [cytoplasm] + D-glucose [periplasm] + H2O [cytoplasm] → ADP [cytoplasm] + D-glucose [cytoplasm] + H+ [cytoplasm] + phosphate [cytoplasm]. D-glucose transport via ABC system, periplasmatic (EC 3.6.3.17), no gene assigned.
- L-glutamine [extracellular] ⇌ L-glutamine [periplasm]. L-glutamine diffusion extracellular to periplasm, no gene assigned.
- L-glutamine [periplasm] + H+ [periplasm] ⇌ L-glutamine [cytoplasm] + H+ [cytoplasm]. L-glutamine reversible transport via proton symport, periplasmatic, no gene assigned.
- L-glutamate [extracellular] ⇌ L-glutamate [periplasm]. L-glutamate diffusion extracellular to periplasm, no gene assigned.
- L-glutamate [periplasm] + H+ [periplasm] ⇌ L-glutamate [cytoplasm] + H+ [cytoplasm]. L-glutamate transport via proton symport, reversible, periplasmatic, no gene assigned.
- glycogen, structure 2 (glycogenin-1,6-{7[1,4-Glc], 4[1,4-Glc]}) [extracellular] ⇌ glycogen, structure 2 (glycogenin-1,6-{7[1,4-Glc], 4[1,4-Glc]}) [periplasm]. glycogen, structure 2 (glycogenin-1,6-{7[1,4-Glc], 4[1,4-Glc]}) diffusion extracellular to periplasm, no gene assigned.
- glycogen, structure 4 (glycogenin-1,6-{2[1,4-Glc], [1,4-Glc]}) [extracellular] ⇌ glycogen, structure 4 (glycogenin-1,6-{2[1,4-Glc], [1,4-Glc]}) [periplasm]. glycogen, structure 4 (glycogenin-1,6-{2[1,4-Glc], [1,4-Glc]}) diffusion extracellular to periplasm, no gene assigned.
- glycogen, structure 5 (glycogenin-2[1,4-Glc]) [extracellular] ⇌ glycogen, structure 5 (glycogenin-2[1,4-Glc]) [periplasm]. glycogen, structure 5 (glycogenin-2[1,4-Glc]) diffusion extracellular to periplasm, no gene assigned.
- Glycine [extracellular] ⇌ Glycine [periplasm]. Glycine diffusion extracellular to periplasm, no gene assigned.
- Glycine [periplasm] + H+ [periplasm] ⇌ Glycine [cytoplasm] + H+ [cytoplasm]. Glycine Reversible Transport via Proton Symport, periplasmatic, no gene assigned.
- Guanosine [extracellular] ⇌ Guanosine [periplasm]. Guanosine diffusion extracellular to periplasm, no gene assigned.
- Guanosine [periplasm] + H+ [periplasm] ⇌ Guanosine [cytoplasm] + H+ [cytoplasm]. Guanosine Transport in via Proton Symport Reversible, periplasmatic, no gene assigned.
- Guanine [extracellular] ⇌ Guanine [periplasm]. Guanine diffusion extracellular to periplasm, no gene assigned.
- Guanine [periplasm] + H+ [periplasm] → Guanine [cytoplasm] + H+ [cytoplasm]. guanine transport in via proton symport, periplasmatic, no gene assigned.
- H2O [extracellular] ⇌ H2O [periplasm]. Water diffusion extracellular to periplasm, no gene assigned.
- H2O [periplasm] ⇌ H2O [cytoplasm]. H2O Transport via Diffusion, periplasmatic, no gene assigned.
- Hydrogen sulfide [extracellular] ⇌ Hydrogen sulfide [periplasm]. Hydrogen sulfide diffusion extracellular to periplasm, no gene assigned.
- Hydrogen sulfide [periplasm] ⇌ Hydrogen sulfide [cytoplasm]. h2s transport (diffusion), periplasmatic, no gene assigned.
- ATP [cytoplasm] + H2O [cytoplasm] + Hg2+ [cytoplasm] → ADP [cytoplasm] + H+ [cytoplasm] + Hg2+ [periplasm] + phosphate [cytoplasm]. Mercury (Hg+2) ABC transporter, periplasmatic, no gene assigned.
- Hg2+ [extracellular] ⇌ Hg2+ [periplasm]. Hg2+ diffusion extracellular to periplasm, no gene assigned.
- L-histidine [extracellular] ⇌ L-histidine [periplasm]. L-histidine diffusion extracellular to periplasm, no gene assigned.
- H+ [periplasm] + L-histidine [periplasm] ⇌ H+ [cytoplasm] + L-histidine [cytoplasm]. L-histidine reversible transport via proton symport, periplasmatic, no gene assigned.
- Hypoxanthine [extracellular] ⇌ Hypoxanthine [periplasm]. Hypoxanthine diffusion extracellular to periplasm, no gene assigned.
- Hypoxanthine [periplasm] → Hypoxanthine [cytoplasm]. Hypoxanthine transport irreversible, periplasmatic, no gene assigned.
- H+ [extracellular] ⇌ H+ [periplasm]. proton diffusion extracellular to periplasm, no gene assigned.
- L-isoleucine [extracellular] ⇌ L-isoleucine [periplasm]. L-isoleucine diffusion extracellular to periplasm, no gene assigned.
- H+ [periplasm] + L-isoleucine [periplasm] ⇌ H+ [cytoplasm] + L-isoleucine [cytoplasm]. L-isoleucine reversible transport via proton symport, periplasmatic, no gene assigned.
- Indole [extracellular] ⇌ Indole [periplasm]. Indole diffusion extracellular to periplasm, no gene assigned.
- H+ [periplasm] + Indole [periplasm] ⇌ H+ [cytoplasm] + Indole [cytoplasm]. Indole transport via proton symport, reversible, periplasmatic, no gene assigned.
- Inosine [extracellular] ⇌ Inosine [periplasm]. Inosine diffusion extracellular to periplasm, no gene assigned.
- H+ [periplasm] + Inosine [periplasm] ⇌ H+ [cytoplasm] + Inosine [cytoplasm]. Inosine Transport in via Proton Symport, Reversible, periplasmatic, no gene assigned.
- Chicory inulin [extracellular] ⇌ Chicory inulin [periplasm]. Chicory inulin, 30 monosaccharide units (29 fru, 1 glc) on average diffusion extracellular to periplasm, no gene assigned.
- ATP [cytoplasm] + H2O [cytoplasm] + Chicory inulin [periplasm] → ADP [cytoplasm] + H+ [cytoplasm] + Chicory inulin [cytoplasm] + phosphate [cytoplasm]. Inulin import through ABC transport system, periplasmatic, no gene assigned.
- Isobutyrate, 2-Methylpropanoate [extracellular] ⇌ Isobutyrate, 2-Methylpropanoate [periplasm]. Isobutyrate, 2-Methylpropanoate diffusion extracellular to periplasm, no gene assigned.
- H+ [periplasm] + Isobutyrate, 2-Methylpropanoate [periplasm] ⇌ H+ [cytoplasm] + Isobutyrate, 2-Methylpropanoate [cytoplasm]. Isobutyrate transport via proton symport, periplasmatic, no gene assigned.
- Isocaproate [extracellular] ⇌ Isocaproate [periplasm]. Isocaproate diffusion extracellular to periplasm, no gene assigned.
- H+ [periplasm] + Isocaproate [periplasm] ⇌ H+ [cytoplasm] + Isocaproate [cytoplasm]. Isocaproate transport via proton symport, periplasmatic, no gene assigned.
- Isovalerate, 3-Methylbutanoate [extracellular] ⇌ Isovalerate, 3-Methylbutanoate [periplasm]. Isovalerate, 3-Methylbutanoate diffusion extracellular to periplasm, no gene assigned.
- H+ [periplasm] + Isovalerate, 3-Methylbutanoate [periplasm] ⇌ H+ [cytoplasm] + Isovalerate, 3-Methylbutanoate [cytoplasm]. Isovalerate transport via proton symport, periplasmatic, no gene assigned.
- L-lactate [extracellular] ⇌ L-lactate [periplasm]. L-lactate diffusion extracellular to periplasm, no gene assigned.
- H+ [periplasm] + L-lactate [periplasm] ⇌ H+ [cytoplasm] + L-lactate [cytoplasm]. L-Lactate Reversible Transport via Proton Symport, periplasmatic, no gene assigned.
- L-leucine [extracellular] ⇌ L-leucine [periplasm]. L-leucine diffusion extracellular to periplasm, no gene assigned.
- H+ [periplasm] + L-leucine [periplasm] ⇌ H+ [cytoplasm] + L-leucine [cytoplasm]. L-leucine reversible transport via proton symport, periplasmatic, no gene assigned.
- L-lysine [extracellular] ⇌ L-lysine [periplasm]. L-lysine diffusion extracellular to periplasm, no gene assigned.
- H+ [periplasm] + L-lysine [cytoplasm] ⇌ H+ [cytoplasm] + L-lysine [periplasm]. L-lysine transport out via proton antiport reversible, periplasmatic, no gene assigned.
- Maltose [extracellular] ⇌ Maltose [periplasm]. Maltose diffusion extracellular to periplasm, no gene assigned.
- ATP [cytoplasm] + H2O [cytoplasm] + Maltose [periplasm] → ADP [cytoplasm] + H+ [cytoplasm] + Maltose [cytoplasm] + phosphate [cytoplasm]. maltose transport via ABC system, periplasmatic (EC 3.6.3.19), no gene assigned.
- D-Mannose [extracellular] ⇌ D-Mannose [periplasm]. D-Mannose diffusion extracellular to periplasm, no gene assigned.
- ATP [cytoplasm] + H2O [cytoplasm] + D-Mannose [periplasm] → ADP [cytoplasm] + H+ [cytoplasm] + D-Mannose [cytoplasm] + phosphate [cytoplasm]. mannose transport via ABC transporter, periplasmatic, no gene assigned.
- L-methionine [extracellular] ⇌ L-methionine [periplasm]. L-methionine diffusion extracellular to periplasm, no gene assigned.
- H+ [periplasm] + L-methionine [periplasm] ⇌ H+ [cytoplasm] + L-methionine [cytoplasm]. L-methionine reversible transport via proton symport, periplasmatic, no gene assigned.
- magnesium [extracellular] ⇌ magnesium [periplasm]. magnesium diffusion extracellular to periplasm, no gene assigned.
- ATP [cytoplasm] + H2O [cytoplasm] + magnesium [periplasm] → ADP [cytoplasm] + H+ [cytoplasm] + magnesium [cytoplasm] + phosphate [cytoplasm]. magnesium transport via ABC system, periplasmatic, no gene assigned.
- Menaquinone 8 [cytoplasm] ⇌ Menaquinone 8 [periplasm]. Menaquinone Secretion/ Uptake (Menaquinone 8), periplasmatic, no gene assigned.
- Menaquinone 8 [extracellular] ⇌ Menaquinone 8 [periplasm]. Menaquinone 8 diffusion extracellular to periplasm, no gene assigned.
- Mn2+ [extracellular] ⇌ Mn2+ [periplasm]. Mn2+ diffusion extracellular to periplasm, no gene assigned.
- H+ [periplasm] + Mn2+ [periplasm] → H+ [cytoplasm] + Mn2+ [cytoplasm]. manganese transport in via proton symport, periplasmatic, no gene assigned.
- Sodium [extracellular] ⇌ Sodium [periplasm]. Sodium diffusion extracellular to periplasm, no gene assigned.
- H+ [cytoplasm] + Nicotinate [cytoplasm] ⇌ H+ [periplasm] + Nicotinate [periplasm]. Nicotinic acid transport by proton symport reversible, periplasmatic, no gene assigned.
- Nicotinate [extracellular] ⇌ Nicotinate [periplasm]. Nicotinate diffusion extracellular to periplasm, no gene assigned.
- H+ [periplasm] + Sodium [cytoplasm] ⇌ H+ [cytoplasm] + Sodium [periplasm]. Sodium Proton Antiporter (H:Na Is 1:1), periplasmatic, no gene assigned.
- H+ [cytoplasm] + Nicotinamide [cytoplasm] ⇌ H+ [periplasm] + Nicotinamide [periplasm]. Nicotinamide transport by proton symport reversible, periplasmatic, no gene assigned.
- Nicotinamide [extracellular] ⇌ Nicotinamide [periplasm]. Nicotinamide diffusion extracellular to periplasm, no gene assigned.
- Ammonium [periplasm] ⇌ Ammonium [cytoplasm]. Transport of Ammonium ion, periplasmatic, no gene assigned.
- Ammonium [extracellular] ⇌ Ammonium [periplasm]. Ammonium diffusion extracellular to periplasm, no gene assigned.
- O2 [extracellular] ⇌ O2 [periplasm]. O2 diffusion extracellular to periplasm, no gene assigned.
- O2 [periplasm] ⇌ O2 [cytoplasm]. O2 Transport (Diffusion), periplasmatic, no gene assigned.
- Ornithine [extracellular] ⇌ Ornithine [periplasm]. Ornithine diffusion extracellular to periplasm, no gene assigned.
- H+ [periplasm] + Ornithine [periplasm] ⇌ H+ [cytoplasm] + Ornithine [cytoplasm]. orntithine reversible transport in via proton symport, periplasmatic, no gene assigned.
- Lead [extracellular] ⇌ Lead [periplasm]. Lead diffusion extracellular to periplasm, no gene assigned.
- ATP [cytoplasm] + H2O [cytoplasm] + Lead [cytoplasm] → ADP [cytoplasm] + H+ [cytoplasm] + Lead [periplasm] + phosphate [cytoplasm]. Lead (Pb+2) ABC transporter, periplasmatic, no gene assigned.
- Protoheme [extracellular] ⇌ Protoheme [periplasm]. Protoheme diffusion extracellular to periplasm, no gene assigned.
- ATP [cytoplasm] + H2O [cytoplasm] + Protoheme [periplasm] → ADP [cytoplasm] + H+ [cytoplasm] + Protoheme [cytoplasm] + phosphate [cytoplasm]. Heme transport via ABC system, periplasmatic, no gene assigned.
- L-phenylalanine [extracellular] ⇌ L-phenylalanine [periplasm]. L-phenylalanine diffusion extracellular to periplasm, no gene assigned.
- H+ [periplasm] + L-phenylalanine [periplasm] ⇌ H+ [cytoplasm] + L-phenylalanine [cytoplasm]. L-phenylalanine reversible transport via proton symport, periplasmatic, no gene assigned.
- 3 Sodium [periplasm] + phosphate [periplasm] → 3 Sodium [cytoplasm] + phosphate [cytoplasm]. PIt7ir, periplasmatic, no gene assigned.
- phosphate [extracellular] ⇌ phosphate [periplasm]. hydrogenphosphate diffusion extracellular to periplasm, no gene assigned.
- (R)-Pantothenate [extracellular] ⇌ (R)-Pantothenate [periplasm]. (R)-Pantothenate diffusion extracellular to periplasm, no gene assigned.
- ATP [cytoplasm] + H2O [cytoplasm] + (R)-Pantothenate [periplasm] → ADP [cytoplasm] + H+ [cytoplasm] + phosphate [cytoplasm] + (R)-Pantothenate [cytoplasm]. Pantothenate transport via ECF transporter, periplasmatic, no gene assigned.
- H+ [cytoplasm] + Propionate [cytoplasm] ⇌ H+ [periplasm] + Propionate [periplasm]. Propionate transport via proton symport reversible, periplasmatic, no gene assigned.
- Propionate [extracellular] ⇌ Propionate [periplasm]. propionate diffusion extracellular to periplasm, no gene assigned.
- L-proline [extracellular] ⇌ L-proline [periplasm]. L-proline diffusion extracellular to periplasm, no gene assigned.
- L-proline [periplasm] ⇌ L-proline [cytoplasm]. Transport of Proline via Pat4, periplasmatic, no gene assigned.
- Putrescine [extracellular] ⇌ Putrescine [periplasm]. Putrescine diffusion extracellular to periplasm, no gene assigned.
- H+ [periplasm] + Putrescine [periplasm] → H+ [cytoplasm] + Putrescine [cytoplasm]. putrescine transport in via proton symport, periplasmatic, no gene assigned.
- Pyridoxal [extracellular] ⇌ Pyridoxal [periplasm]. Pyridoxal diffusion extracellular to periplasm, no gene assigned.
- ATP [cytoplasm] + H2O [cytoplasm] + Pyridoxal [periplasm] → ADP [cytoplasm] + H+ [cytoplasm] + phosphate [cytoplasm] + Pyridoxal [cytoplasm]. Pyridoxal transport via ECF transporter, periplasmatic, no gene assigned.
- Pyruvate [extracellular] ⇌ Pyruvate [periplasm]. pyruvate diffusion extracellular to periplasm, no gene assigned.
- H+ [periplasm] + Pyruvate [periplasm] ⇌ H+ [cytoplasm] + Pyruvate [cytoplasm]. Transport of Pyruvate Reversible via Proton Symport, periplasmatic, no gene assigned.
- ATP [cytoplasm] + H2O [cytoplasm] + Ubiquinone-8 [periplasm] → ADP [cytoplasm] + H+ [cytoplasm] + phosphate [cytoplasm] + Ubiquinone-8 [cytoplasm]. Ubiquinone-8 uptake via ABC transporter, periplasmatic, no gene assigned.
- Ubiquinone-8 [extracellular] ⇌ Ubiquinone-8 [periplasm]. Ubiquinone-8 diffusion extracellular to periplasm, no gene assigned.
- Raffinose [extracellular] ⇌ Raffinose [periplasm]. Raffinose diffusion extracellular to periplasm, no gene assigned.
- ATP [cytoplasm] + H2O [cytoplasm] + Raffinose [periplasm] → ADP [cytoplasm] + H+ [cytoplasm] + phosphate [cytoplasm] + Raffinose [cytoplasm]. raffinose transport via ABC system (import), periplasmatic, no gene assigned.
- Riboflavin [extracellular] ⇌ Riboflavin [periplasm]. Riboflavin diffusion extracellular to periplasm, no gene assigned.
- H+ [periplasm] + Riboflavin [periplasm] ⇌ H+ [cytoplasm] + Riboflavin [cytoplasm]. riboflavin transport in via proton symport reversible, periplasmatic, no gene assigned.
- L-serine [extracellular] ⇌ L-serine [periplasm]. L-serine diffusion extracellular to periplasm, no gene assigned.
- H+ [periplasm] + L-serine [periplasm] ⇌ H+ [cytoplasm] + L-serine [cytoplasm]. L-serine reversible transport via proton symport, periplasmatic, no gene assigned.
- Siroheme [extracellular] ⇌ Siroheme [periplasm]. Siroheme diffusion extracellular to periplasm, no gene assigned.
- ATP [cytoplasm] + H2O [cytoplasm] + Siroheme [periplasm] → ADP [cytoplasm] + H+ [cytoplasm] + phosphate [cytoplasm] + Siroheme [cytoplasm]. Siroheme transport via ABC system, periplasmatic, no gene assigned.
- sulfate [extracellular] ⇌ sulfate [periplasm]. sulfate diffusion extracellular to periplasm, no gene assigned.
- H+ [periplasm] + sulfate [periplasm] ⇌ H+ [cytoplasm] + sulfate [cytoplasm]. sulfate transport in via proton symport, periplasmatic, no gene assigned.
- starch, structure 1 (1,6-{7[1,4-Glc], 4[1,4-Glc]}) [extracellular] ⇌ starch, structure 1 (1,6-{7[1,4-Glc], 4[1,4-Glc]}) [periplasm]. starch, structure 1 (1,6-{7[1,4-Glc], 4[1,4-Glc]}) diffusion extracellular to periplasm, no gene assigned.
- starch, structure 2 (1,6-{2[1,4-Glc], [1,4-Glc]}) [extracellular] ⇌ starch, structure 2 (1,6-{2[1,4-Glc], [1,4-Glc]}) [periplasm]. starch, structure 2 (1,6-{2[1,4-Glc], [1,4-Glc]}) diffusion extracellular to periplasm, no gene assigned.
- Succinate [extracellular] ⇌ Succinate [periplasm]. Succinate diffusion extracellular to periplasm, no gene assigned.
- H+ [periplasm] + Succinate [periplasm] ⇌ H+ [cytoplasm] + Succinate [cytoplasm]. succinate transport via proton symport, periplasmatic, no gene assigned.
- Sucrose [extracellular] ⇌ Sucrose [periplasm]. Sucrose diffusion extracellular to periplasm, no gene assigned.
- H+ [periplasm] + Sucrose [periplasm] → H+ [cytoplasm] + Sucrose [cytoplasm]. sucrose transport in via proton symport, periplasmatic, no gene assigned.
- Thiamin [extracellular] ⇌ Thiamin [periplasm]. Thiamin diffusion extracellular to periplasm, no gene assigned.
- ATP [cytoplasm] + H2O [cytoplasm] + Thiamin [periplasm] → ADP [cytoplasm] + H+ [cytoplasm] + phosphate [cytoplasm] + Thiamin [cytoplasm]. thiamine transport via ABC system, periplasmatic, no gene assigned.
- L-threonine [extracellular] ⇌ L-threonine [periplasm]. L-threonine diffusion extracellular to periplasm, no gene assigned.
- H+ [periplasm] + L-threonine [periplasm] ⇌ H+ [cytoplasm] + L-threonine [cytoplasm]. L-threonine reversible transport via proton symport, periplasmatic, no gene assigned.
- Thymidine [extracellular] ⇌ Thymidine [periplasm]. Thymidine diffusion extracellular to periplasm, no gene assigned.
- H+ [periplasm] + Thymidine [periplasm] ⇌ H+ [cytoplasm] + Thymidine [cytoplasm]. Thymidine Transport in via Proton Symport Reversible, periplasmatic, no gene assigned.
- L-tryptophan [extracellular] ⇌ L-tryptophan [periplasm]. L-tryptophan diffusion extracellular to periplasm, no gene assigned.
- H+ [periplasm] + L-tryptophan [periplasm] ⇌ H+ [cytoplasm] + L-tryptophan [cytoplasm]. L-tryptophan reversible transport via proton symport, periplasmatic, no gene assigned.
- Tyr-194 of apo-glycogenin protein (primer for glycogen synthesis) [extracellular] ⇌ Tyr-194 of apo-glycogenin protein (primer for glycogen synthesis) [periplasm]. Tyr-194 of apo-glycogenin protein (primer for glycogen synthesis) diffusion extracellular to periplasm, no gene assigned.
- L-tyrosine [extracellular] ⇌ L-tyrosine [periplasm]. L-tyrosine diffusion extracellular to periplasm, no gene assigned.
- H+ [periplasm] + L-tyrosine [periplasm] ⇌ H+ [cytoplasm] + L-tyrosine [cytoplasm]. L-tyrosine reversible transport via proton symport, periplasmatic, no gene assigned.
- uracil [extracellular] ⇌ uracil [periplasm]. uracil diffusion extracellular to periplasm, no gene assigned.
- H+ [periplasm] + uracil [periplasm] → H+ [cytoplasm] + uracil [cytoplasm]. uracil transport in via proton symport, periplasmatic, no gene assigned.
- Uridine [extracellular] ⇌ Uridine [periplasm]. Uridine diffusion extracellular to periplasm, no gene assigned.
- H+ [periplasm] + Uridine [periplasm] ⇌ H+ [cytoplasm] + Uridine [cytoplasm]. Uridine Transport in via Proton Symport Reversible, periplasmatic, no gene assigned.
- L-valine [extracellular] ⇌ L-valine [periplasm]. L-valine diffusion extracellular to periplasm, no gene assigned.
- H+ [periplasm] + L-valine [periplasm] ⇌ H+ [cytoplasm] + L-valine [cytoplasm]. L-valine reversible transport via proton symport, periplasmatic, no gene assigned.
- Pyridoxal 5-phosphate [periplasm] ⇌ Pyridoxal 5-phosphate [cytoplasm]. Diffusion, periplasmatic, no gene assigned.